Pyruvate metabolism in Escherichia coli AI27
Subsystem of AGORA2 Escherichia coli AI27, a genome-scale metabolic model of Escherichia coli AI27, version 2.01. It holds 34 reactions and 65 genes.

1. L-Citramalyl-CoA hydro-lyase (3SCITMCOAHL)
   (3S)-citramalyl-CoA(5-) <-> H2O + itaconyl-CoA(5-)  (cytosol)
   Genes: ECAI27_RS16790

2. aldehyde dehydrogenase (aminoacetaldehyde, nad[c]) (AACGLYDH), EC 1.2.1.3
   Aminoacetaldehyde + H2O + NAD+ <-> Glycine + 2 H+ + NADH  (cytosol)
   Genes: WP_000115948.1 or WP_000153502.1 or WP_001075711.1 or WP_000183978.1
   MetaNetX MNXR27865

3. (R)-Acetoin racemase (ACTNR)
   (R)-Acetoin <-> (S)-Acetoin  (cytosol)
   Genes: WP_000816280.1 or ECAI27_RS04510

4. 2-Oxogluterate synthase (AKGS), EC 1.2.4.2, 1.8.1.4, 2.3.1.61
   CO2 + NADH + Succinyl-CoA -> 2-Oxoglutarate + CoA + NAD+  (cytosol)
   Genes: ECAI27_RS11165 or ECAI27_RS11160
   MetaNetX MNXR595

5. alcohol dehydrogenase (glycerol) (ALCD19), EC 1.1.1.1
   D-Glyceraldehyde + H+ + NADH <-> Glycerol + NAD+  (cytosol)
   Genes: (WP_000855625.1 or WP_000737352.1 or ECAI27_RS00355 or ECAI27_RS03640 or ECAI27_RS07315 or ECAI27_RS09950) or WP_001058807.1
   MetaNetX MNXR68334

6. Alcohol Dehydrogenase (L-Lactaldehyde) (ALCD22_L), EC 1.1.1.21, 1.1.1.6
   (S)-lactaldehyde + NAD+ -> H+ + methylglyoxal + NADH  (cytosol)
   Genes: WP_001058807.1
   KEGG R10715; MetaNetX MNXR95715

7. Lactoylglutathione Lyase (LGTHL), EC 4.4.1.5
   Reduced glutathione + methylglyoxal -> (R)-S-lactoylglutathionate(1-)  (cytosol)
   Genes: WP_001237796.1 or ECAI27_RS17560
   Rhea 19072; KEGG R02530; MetaNetX MNXR100355

8. Hydroxyacylglutathione Hydrolase (GLYOX), EC 3.1.2.6
   H2O + (R)-S-lactoylglutathionate(1-) -> Reduced glutathione + H+ + D-lactate  (cytosol)
   Genes: ECAI27_RS07765 or WP_001052707.1
   Rhea 25248; KEGG R01736; MetaNetX MNXR100353

9. D-Lactate dehydrogenase irreversible (D_LACD), EC 1.1.2.4, 1.1.2.5
   2 Ferricytochrome c + D-lactate -> 2 Ferrocytochrome C + 2 H+ + Pyruvate  (cytosol)
   Genes: WP_000097369.1 or ECAI27_RS16340 or ECAI27_RS14725
   MetaNetX MNXR68632

10. 2-aceto-2-hydroxybutanoate synthase (ACHBS), EC 2.2.1.6
   2-Oxobutanoate + H+ + Pyruvate -> (S)-2-Aceto-2-hydroxybutanoate + CO2  (cytosol)
   Genes: WP_000168480.1
   MetaNetX MNXR76182

11. 4-hydroxy-2-oxohexanoate pyruvate-lyase (propanal-forming) (HOHPL)
   Propanal + Pyruvate <-> 4-Hydroxy-2-oxohexanoate  (cytosol)
   Genes: ECAI27_RS06435 or WP_001013499.1

12. D-Lactate Dehydrogenase (LDH_D), EC 1.1.1.28
   D-lactate + NAD+ <-> H+ + NADH + Pyruvate  (cytosol)
   Genes: (WP_000097369.1 or ECAI27_RS14725 or ECAI27_RS16340) or (ECAI27_RS16340 or WP_000097369.1 or ECAI27_RS14725)
   Rhea 16372; KEGG R00704; MetaNetX MNXR101037

13. pyruvate formate lyase (PFL), EC 2.3.1.54
   CoA + Pyruvate -> Acetyl-CoA + Formate  (cytosol)
   Genes: (ECAI27_RS08870 or ECAI27_RS25405 or ECAI27_RS15200 or ECAI27_RS11740) or (ECAI27_RS17015 or ECAI27_RS15195 or ECAI27_RS11735)
   MetaNetX MNXR4175

14. acetaldehyde dehydrogenase (acetylating) (ACALD), EC 1.2.1.10
   Acetaldehyde + CoA + NAD+ <-> Acetyl-CoA + H+ + NADH  (cytosol)
   Genes: ECAI27_RS04830 or WP_000044314.1 or ECAI27_RS09950
   MetaNetX MNXR353

15. Acetyl-CoA:carbon-dioxide ligase (ADP-forming) (ACCOACL), EC 6.4.1.2
   Acetyl-CoA + Carboxybiotin-carboxyl-carrier protein -> Holocarboxylase (biotin covalent bound to Lys residue of apoC) + Malonyl-CoA  (cytosol)
   Genes: ECAI27_RS17250 and ECAI27_RS13325
   MetaNetX MNXR48676

16. Pyruvate-flavodoxin oxidoreductase (EC 1.2.7.-) (POR4), EC 1.2.7.1
   Acetyl-CoA + CO2 + Reduced ferredoxin <-> CoA + Oxidized ferredoxin + H+ + Pyruvate  (cytosol)
   Genes: ECAI27_RS01055
   MetaNetX MNXR84837

17. pyruvate oxidase (POX), EC 1.2.2.2
   H2O + Pyruvate + Ubiquinone-8 -> Acetate + CO2 + Ubiquinol-8  (cytosol)
   Genes: ECAI27_RS01690
   MetaNetX MNXR55841

18. acetate kinase (ACKr), EC 2.7.2.1
   Acetate + ATP <-> Acetyl phosphate + ADP  (cytosol)
   Genes: (WP_000095707.1 or ECAI27_RS08875 or ECAI27_RS17350) or ECAI27_RS08875
   MetaNetX MNXR390

19. acylphosphatase (2) (ACYP_2), EC 3.6.1.7
   Acetyl phosphate + H2O -> Acetate + H+ + phosphate  (cytosol)
   Genes: ECAI27_RS19270
   MetaNetX MNXR461

20. Pyrophosphate:acetate phosphotransferase (PPIACPT)
   Acetate + Diphosphate -> Acetyl phosphate + phosphate  (cytosol)
   Genes: ECAI27_RS07350 or WP_000855388.1 or ECAI27_RS15790 or WP_000661607.1
   MetaNetX MNXR8294

21. phosphotransacetylase (PTAr), EC 2.3.1.8
   Acetyl-CoA + phosphate <-> Acetyl phosphate + CoA  (cytosol)
   Genes: WP_000086722.1 or ECAI27_RS17345
   MetaNetX MNXR4502

22. Formate-hydrogen lyase (FHL), EC 1.2.1.2, 1.12.1.2
   Formate + H+ -> CO2 + Hydrogen  (cytosol)
   MetaNetX MNXR68996

23. D-lactate dehydrogenase (LDH_D2), EC 1.1.2.4
   D-lactate + Ubiquinone-8 -> Pyruvate + Ubiquinol-8  (cytosol)
   Genes: WP_000097369.1 or ECAI27_RS16340 or ECAI27_RS14725
   MetaNetX MNXR69308

24. Lactaldehyde Dehydrogenase (LCADi), EC 1.2.1.22
   H2O + (S)-lactaldehyde + NAD+ -> 2 H+ + L-lactate + NADH  (cytosol)
   Genes: ECAI27_RS03645 or ECAI27_RS14870
   Rhea 14280; KEGG R01446; MetaNetX MNXR101018

25. S lactate acetaldehyde lyase formate forming (LACL)
   L-lactate -> Acetaldehyde + Formate  (cytosol)
   Genes: ECAI27_RS10180

26. L-Lactate dehydrogenase, irreversible (L_LACD)
   2 Ferricytochrome c + L-lactate -> 2 Ferrocytochrome C + 2 H+ + Pyruvate  (cytosol)
   Genes: ECAI27_RS13230

27. L-Lactate dehydrogenase (ubiquinone) (L_LACD2), EC 1.1.2.3
   L-lactate + Ubiquinone-8 -> Pyruvate + Ubiquinol-8  (cytosol)
   Genes: ECAI27_RS13230
   MetaNetX MNXR55668

28. L-Lactate dehydrogenase (menaquinone) (L_LACD3), EC 1.1.2.3
   L-lactate + Menaquinone 8 -> Menaquinol 8 + Pyruvate  (cytosol)
   Genes: ECAI27_RS13230
   MetaNetX MNXR69304

29. Lactaldehyde reductase (glycolaldehyde) (LCAR2)
   glycolaldehyde + H+ + NADH <-> 1,2-Ethanediol + NAD+  (cytosol)
   Genes: ECAI27_RS12260 or WP_000013588.1
   MetaNetX MNXR14888

30. Malic Enzyme (NADP) (ME2), EC 1.1.1.40
   L-malate + NADP+ -> CO2 + NADPH + Pyruvate  (cytosol)
   Genes: ECAI27_RS04870
   Rhea 18256; KEGG R00216; MetaNetX MNXR101443

31. Dihydroxyacetone phosphotransferase (DHAPT), EC 2.7.1.121
   glycerone + Phosphoenolpyruvate -> Dihydroxyacetone phosphate + Pyruvate  (cytosol)
   Genes: ECAI27_RS08230 or ECAI27_RS08230 or ECAI27_RS08230 or ECAI27_RS08225 or ECAI27_RS08230 or ECAI27_RS08220
   MetaNetX MNXR1539

32. Methylglyoxal Synthase (MGSA), EC 4.2.3.3
   Dihydroxyacetone phosphate -> methylglyoxal + phosphate  (cytosol)
   Genes: ECAI27_RS19295 or WP_000424181.1
   Rhea 17940; KEGG R01016; MetaNetX MNXR101551

33. phosphoenolpyruvate carboxylase (PPC), EC 4.1.1.31
   CO2 + H2O + Phosphoenolpyruvate -> H+ + Oxaloacetate + phosphate  (cytosol)
   Genes: ECAI27_RS11715 or WP_001005579.1

34. Pyrophosphate:oxaloacetate carboxy-lyase (transphosphorylating) (PPIOAACL)
   Oxaloacetate + Diphosphate -> CO2 + Phosphoenolpyruvate + phosphate  (cytosol)
   Genes: ECAI27_RS01850 or WP_000122080.1
   MetaNetX MNXR6073

Genes: ECAI27_RS16790, WP_000115948.1, WP_000153502.1, WP_001075711.1, WP_000183978.1, ECAI27_RS04830, WP_000044314.1, ECAI27_RS09950, ECAI27_RS17250, ECAI27_RS13325, WP_000168480.1, WP_000095707.1, ECAI27_RS08875, ECAI27_RS17350, WP_000816280.1, ECAI27_RS04510, ECAI27_RS19270, ECAI27_RS11165, ECAI27_RS11160, WP_000855625.1, WP_000737352.1, ECAI27_RS00355, ECAI27_RS03640, ECAI27_RS07315, WP_001058807.1, ECAI27_RS08230, ECAI27_RS08225, ECAI27_RS08220, WP_000097369.1, ECAI27_RS16340, ECAI27_RS14725, ECAI27_RS07765, WP_001052707.1, ECAI27_RS06435, WP_001013499.1, ECAI27_RS10180, ECAI27_RS03645, ECAI27_RS14870, ECAI27_RS12260, WP_000013588.1, WP_001237796.1, ECAI27_RS17560, ECAI27_RS13230, ECAI27_RS04870, ECAI27_RS19295, WP_000424181.1, ECAI27_RS08870, ECAI27_RS25405, ECAI27_RS15200, ECAI27_RS11740, ECAI27_RS17015, ECAI27_RS15195, ECAI27_RS11735, ECAI27_RS01055, ECAI27_RS01690, ECAI27_RS11715, WP_001005579.1, ECAI27_RS07350, WP_000855388.1, ECAI27_RS15790, WP_000661607.1, ECAI27_RS01850, WP_000122080.1, WP_000086722.1, ECAI27_RS17345